# De Novo Triacylglycerol Biosynthesis TG(20:0/14:0/a-25:0) (SMP0033657, PW034559)

Organism: Homo sapiens
Category: Metabolic

## Summary
A triglyceride (TG, triacylglycerol, TAG, or triacylglyceride) is an ester derived from glycerol and three fatty acids. Triglycerides are the main constituents of body fat in humans and other animals, as well as vegetable fat. They are also present in the blood to enable the bidirectional transference of adipose fat and blood glucose from the liver, and are a major component of human skin oils. (Wikipedia) De novo biosynthesis of triglycerides is also known as the phosphatidic acid pathway, and it is mainly associated with the liver and adipose tissue. All membrane-localized enzymes are coloured dark green in the image. First, dihydroxyacetone phosphate (or glycerone phosphate) from glycolysis is used by the cytosolic enzyme glycerol-3-phosphate dehydrogenase [NAD(+)] to synthesize sn-glycerol 3-phosphate. Second, the mitochondrial outer membrane enzyme glycerol-3-phosphate acyltransferase esterifies an acyl-group to the sn-1 position of sn-glycerol 3-phosphate to form 1-acyl-sn-glycerol 3-phosphate (lysophosphatidic acid or LPA). The next three steps are localized to the endoplasmic reticulum membrane. The enzyme 1-acyl-sn-glycerol-3-phosphate acyltransferase converts LPA into phosphatidic acid (1,2-diacyl-sn-glycerol 3-phosphate) by esterifying an acyl-group to the sn-2 position of the glycerol backbone. Next, magnesium-dependent phosphatidate phosphatase catalyzes the conversion of phosphatidic acid into diacylglycerol. Last, the enzyme diacylglycerol O-acyltransferase synthesizes triacylglycerol from diacylglycerol and a fatty acyl-CoA.

## Reactions and transport
1. NADH + Dihydroxyacetone phosphate + Hydrogen Ion => NAD + Glycerol 3-phosphate; catalyst: Glycerol-3-phosphate dehydrogenase [NAD(+)], cytoplasmic (GPD1)
2. Eicosanoyl-CoA + Glycerol 3-phosphate => Coenzyme A + LPA(20:0/0:0); catalyst: Glycerol-3-phosphate acyltransferase 1, mitochondrial (GPAM)
3. LPA(20:0/0:0) + Tetradecanoyl-CoA => Coenzyme A + PA(20:0/14:0); catalyst: 1-acyl-sn-glycerol-3-phosphate acyltransferase alpha (AGPAT1)
4. Water + PA(20:0/14:0) => DG(20:0/14:0/0:0) + Phosphate; catalyst: Phosphatidate phosphatase LPIN1 (LPIN1)
5. Anteisopentacosanoyl-CoA + DG(20:0/14:0/0:0) => Coenzyme A + TG(20:0/14:0/a-25:0); catalyst: Diacylglycerol O-acyltransferase 1 (DGAT1)

## Linked pathways
Glycolysis via Dihydroxyacetone phosphate

## Proteins
Glycerol-3-phosphate acyltransferase 1, mitochondrial (GPAM, Q9HCL2); Glycerol-3-phosphate dehydrogenase [NAD(+)], cytoplasmic (GPD1, P21695); 1-acyl-sn-glycerol-3-phosphate acyltransferase alpha (AGPAT1, Q99943); Diacylglycerol O-acyltransferase 1 (DGAT1, O75907); Phosphatidate phosphatase LPIN1 (LPIN1, Q14693)

## Metabolites
Anteisopentacosanoyl-CoA; Coenzyme A; DG(20:0/14:0/0:0); Dihydroxyacetone phosphate; Eicosanoyl-CoA; Glycerol 3-phosphate; Hydrogen Ion; LPA(20:0/0:0); NAD; NADH; PA(20:0/14:0); Phosphate; TG(20:0/14:0/a-25:0); Tetradecanoyl-CoA; Water

## References
PMID 18238778, PMID 21873652, PMID 16214399, PMID 8944226, PMID 24549054, PMID 7772607, PMID 14702039, PMID 17974005